Starch and sucrose metabolism in Carnobacterium maltaromaticum
Subsystem of Carnobacterium_maltaromaticum_A41_bc85_testmultiplegenomes (TheMEMOLab/SalmonMicrobialGenomeAtlas_SMGA), a genome-scale metabolic model of Carnobacterium maltaromaticum. It holds 6 reactions and 17 genes.
The model file names no subsystems; reactions are grouped by the subsystem or pathway that their identifiers have in BiGG, VMH, KEGG or MetaCyc, so a group may be only a fragment of its pathway.

1. cellobiose glucohydrolase (R_rxn00222), EC 3.2.1.21, 3.2.1.74
   H2O + Cellobiose -> 2 D-Glucose  (cytosol)
   Genes: Carnobacterium_maltaromaticum_A41_bc85__testmultiplegenomes.RAST.CDS.3933 or Carnobacterium_maltaromaticum_A41_bc85__testmultiplegenomes.RAST.CDS.3945 or Carnobacterium_maltaromaticum_A41_bc85__testmultiplegenomes.RAST.CDS.3932 or Carnobacterium_maltaromaticum_A41_bc85__testmultiplegenomes.RAST.CDS.3934 or Carnobacterium_maltaromaticum_A41_bc85__testmultiplegenomes.RAST.CDS.2455 or Carnobacterium_maltaromaticum_A41_bc85__testmultiplegenomes.RAST.CDS.518 or Carnobacterium_maltaromaticum_A41_bc85__testmultiplegenomes.RAST.CDS.3931 or Carnobacterium_maltaromaticum_A41_bc85__testmultiplegenomes.RAST.CDS.516 or Carnobacterium_maltaromaticum_A41_bc85__testmultiplegenomes.RAST.CDS.2456 or Carnobacterium_maltaromaticum_A41_bc85__testmultiplegenomes.RAST.CDS.3944 or Carnobacterium_maltaromaticum_A41_bc85__testmultiplegenomes.RAST.CDS.517

2. alpha alpha Trehalose 6 phosphate phosphoglucohydrolase (R_rxn00606), EC 3.2.1.122, 3.2.1.93
   H2O + Alpha,alpha'-Trehalose 6-phosphate <-> D-Glucose + D-Glucose 6-phosphate  (cytosol)
   Genes: Carnobacterium_maltaromaticum_A41_bc85__testmultiplegenomes.RAST.CDS.4247

3. Maltose phosphate 1 beta D glucosyltransferase (R_rxn01132), EC 2.4.1.8
   Phosphate + Maltose <-> D-Glucose + Beta D Glucose 1 phosphate  (cytosol)
   Genes: Carnobacterium_maltaromaticum_A41_bc85__testmultiplegenomes.RAST.CDS.2845 or Carnobacterium_maltaromaticum_A41_bc85__testmultiplegenomes.RAST.CDS.2846 or Carnobacterium_maltaromaticum_A41_bc85__testmultiplegenomes.RAST.CDS.2844

4. alpha alpha Trehalose orthophosphate beta D glucosyltransferase (R_rxn01966), EC 2.4.1.64
   Phosphate + Trehalose <-> D-Glucose + Beta D Glucose 1 phosphate  (cytosol)
   Genes: Carnobacterium_maltaromaticum_A41_bc85__testmultiplegenomes.RAST.CDS.2844 or Carnobacterium_maltaromaticum_A41_bc85__testmultiplegenomes.RAST.CDS.2846 or Carnobacterium_maltaromaticum_A41_bc85__testmultiplegenomes.RAST.CDS.2845

5. beta D Glucose 1 phosphate 1 6 phosphomutase (R_rxn01967), EC 5.4.2.6
   Beta D Glucose 1 phosphate <-> Beta D glucose 6 phosphate  (cytosol)
   Genes: Carnobacterium_maltaromaticum_A41_bc85__testmultiplegenomes.RAST.CDS.2843

6. Maltose 6 phosphate 6 phosphoglucohydrolase (R_rxn00607), EC 3.2.1.122
   H2O + Maltose 6'-phosphate -> D-Glucose + D-Glucose 6-phosphate  (cytosol)
   Genes: Carnobacterium_maltaromaticum_A41_bc85__testmultiplegenomes.RAST.CDS.889

Genes: Carnobacterium_maltaromaticum_A41_bc85__testmultiplegenomes.RAST.CDS.3933, Carnobacterium_maltaromaticum_A41_bc85__testmultiplegenomes.RAST.CDS.3945, Carnobacterium_maltaromaticum_A41_bc85__testmultiplegenomes.RAST.CDS.3932, Carnobacterium_maltaromaticum_A41_bc85__testmultiplegenomes.RAST.CDS.3934, Carnobacterium_maltaromaticum_A41_bc85__testmultiplegenomes.RAST.CDS.2455, Carnobacterium_maltaromaticum_A41_bc85__testmultiplegenomes.RAST.CDS.518, Carnobacterium_maltaromaticum_A41_bc85__testmultiplegenomes.RAST.CDS.3931, Carnobacterium_maltaromaticum_A41_bc85__testmultiplegenomes.RAST.CDS.516, Carnobacterium_maltaromaticum_A41_bc85__testmultiplegenomes.RAST.CDS.2456, Carnobacterium_maltaromaticum_A41_bc85__testmultiplegenomes.RAST.CDS.3944, Carnobacterium_maltaromaticum_A41_bc85__testmultiplegenomes.RAST.CDS.517, Carnobacterium_maltaromaticum_A41_bc85__testmultiplegenomes.RAST.CDS.4247, Carnobacterium_maltaromaticum_A41_bc85__testmultiplegenomes.RAST.CDS.889, Carnobacterium_maltaromaticum_A41_bc85__testmultiplegenomes.RAST.CDS.2845, Carnobacterium_maltaromaticum_A41_bc85__testmultiplegenomes.RAST.CDS.2846, Carnobacterium_maltaromaticum_A41_bc85__testmultiplegenomes.RAST.CDS.2844, Carnobacterium_maltaromaticum_A41_bc85__testmultiplegenomes.RAST.CDS.2843